saponin biosynthesis II in an organism or community that the file does not name
Subsystem of metacyc_16_0_correct_with_REVERSE (sthiele/pyasp), a genome-scale metabolic model of an organism or community that the file does not name. It holds 8 reactions.
The model file names no subsystems; reactions are grouped by the subsystem or pathway that their identifiers have in BiGG, VMH, KEGG or MetaCyc, so a group may be only a fragment of its pathway.

reaction | equation | compartment | EC | gene rule | PMID
RXN-9000 | oleanolate: C30H47O3 + UDP-D-glucuronate: C15H19N2O18P2 -> H+: H + oleanolate 3 beta-D-glucuronoside: C36H54O9 + UDP: C9H11N2O12P2 | CCO-CYTOSOL | - | - | -
RXN-9001 | oleanolate 3 beta-D-glucuronoside: C36H54O9 + UDP-D-galactose: C15H22N2O17P2 -> H+: H + UDP: C9H11N2O12P2 + oleanolate 3-beta-D-glucuronoside-(3,1)-galactoside: C42H64O14 | CCO-CYTOSOL | - | - | -
RXN-9005 | UDP-D-glucose: C15H22N2O17P2 + oleanolate 3-beta-D-glucuronoside-(3,1)-galactoside: C42H64O14 -> oleanolate 3-beta-D-glucuronoside-(3,1)-galactoside-28-glucoside: C48H75O19 + UDP: C9H11N2O12P2 | CCO-CYTOSOL | - | - | -
RXN-9007 | UDP-D-glucose: C15H22N2O17P2 + oleanolate 3-beta-D-glucuronoside-(3,1)-galactoside-28-glucoside: C48H75O19 -> H+: H + oleanolate-3-beta-D-glucuronoside-(3,1)-galactoside-(4,1)-glucoside-28-glucoside: C54H85O24 + UDP: C9H11N2O12P2 | CCO-CYTOSOL | - | - | -
RXN-9008 | UDP-D-glucose: C15H22N2O17P2 + oleanolate 3-beta-D-glucuronoside-(3,1)-galactoside: C42H64O14 -> H+: H + oleanolate-3-beta-D-glucuronoside-(3,1)-galactoside-(4,1)-glucoside: C48H74O19 + UDP: C9H11N2O12P2 | CCO-CYTOSOL | - | - | -
RXN-9006 | UDP-D-glucose: C15H22N2O17P2 + oleanolate-3-beta-D-glucuronoside-(3,1)-galactoside-(4,1)-glucoside: C48H74O19 -> oleanolate-3-beta-D-glucuronoside-(3,1)-galactoside-(4,1)-glucoside-28-glucoside: C54H85O24 + UDP: C9H11N2O12P2 | CCO-CYTOSOL | - | - | -
RXN-9002 | UDP-D-glucose: C15H22N2O17P2 + oleanolate 3 beta-D-glucuronoside: C36H54O9 -> oleanolate 3-beta-D-glucuronoside-28-glucoside: C42H65O14 + UDP: C9H11N2O12P2 | CCO-CYTOSOL | - | - | -
RXN-9004 | oleanolate 3-beta-D-glucuronoside-28-glucoside: C42H65O14 + UDP-D-galactose: C15H22N2O17P2 -> H+: H + oleanolate 3-beta-D-glucuronoside-(3,1)-galactoside-28-glucoside: C48H75O19 + UDP: C9H11N2O12P2 | CCO-CYTOSOL | - | - | -